One subsystem of E_coli_IAI1 (behzadk/ParaGEM), a genome-scale metabolic model of an organism or community that the file does not name: 145 reactions and 107 genes.
The model file names no subsystems; reactions are grouped by the subsystem or pathway that their identifiers have in BiGG, VMH, KEGG or MetaCyc, so a group may be only a fragment of its pathway.

reaction | equation | compartment | EC | gene rule | PMID
2',3'-cyclic-nucleotide phosphodiesterase (UMP) (periplasm) | 2',3'-Cyclic UMP + H2O -> 3'-UMP + H+ | periplasm | 3.1.4.16 | CAR01189_1 | -
3'-nucleotidase (UMP) (periplasm) | 3'-UMP + H2O -> Phosphate + Uridine | periplasm | 3.1.3.6 | CAR01189_1 | -
2',3'-cyclic-nucleotide phosphodiesterase (CMP) (periplasm) | 2',3'-Cyclic CMP + H2O -> 3'-cmp + H+ | periplasm | 3.1.4.16 | CAR01189_1 | -
3'-nucleotidase (CMP) (periplasm) | 3'-cmp + H2O -> Cytidine + Phosphate | periplasm | 3.1.3.6 | CAR01189_1 | -
2',3'-cyclic-nucleotide phosphodiesterase (AMP) (periplasm) | 2',3'-Cyclic AMP + H2O -> 3'-AMP + H+ | periplasm | 3.1.4.16 | CAR01189_1 | -
3'-nucleotidase (AMP) (periplasm) | 3'-AMP + H2O -> Adenosine + Phosphate | periplasm | 3.1.3.6 | CAR01189_1 | -
2',3'-cyclic-nucleotide phosphodiesterase (GMP) (periplasm) | 2',3'-Cyclic GMP + H2O -> 3'-GMP + H+ | periplasm | 3.1.4.16 | CAR01189_1 | -
3'-nucleotidase (GMP) (periplasm) | 3'-GMP + H2O -> Guanosine + Phosphate | periplasm | 3.1.3.6 | CAR01189_1 | -
Adenylate kinase | AMP + ATP <-> 2 ADP | cytosol | 2.7.4.3 | CAQ97349_1 | -
Adentylate kinase (GTP) | AMP + GTP <-> ADP + GDP | cytosol | 2.7.4.4 | CAQ97349_1 | -
Adenylate cyclase | ATP -> CAMP + Diphosphate | cytosol | 4.6.1.1 | CAR00775_1 | -
3',5'-cyclic-nucleotide phosphodiesterase | CAMP + H2O -> AMP + H+ | cytosol | 3.1.4.53 | CAQ97737_1 or CAQ98356_1 or CAQ99994_1 or CAR01041_1 | -
ADPribose diphosphatase | ADPribose + H2O -> AMP + 2 H+ + Alpha-D-Ribose 5-phosphate | cytosol | 3.6.1.13 | CAQ99996_1 or CAR00336_1 | -
AMP nucleosidase | AMP + H2O -> Adenine + Alpha-D-Ribose 5-phosphate | cytosol | 3.2.2.4 | CAQ98913_1 | -
Adenine deaminase | Adenine + H+ + H2O -> Hypoxanthine + Ammonium | cytosol | 3.5.4.2 | CAR00636_1 | -
Hypoxanthine dehydrogenase | H2O + Hypoxanthine + NAD+ -> H+ + NADH + Xanthine | cytosol | 1.17.1.4 | CAQ99810_1 or CAQ99815_1 or (CAQ99801_1 and CAQ99802_1 and CAQ99803_1) | -
Purine-nucleoside phosphorylase (Xanthosine) | Phosphate + Xanthosine <-> Alpha-D-Ribose 1-phosphate + Xanthine | cytosol | 2.4.2.1 | CAR01347_1 | -
Purine-nucleoside phosphorylase (Adenosine) | Adenosine + Phosphate <-> Adenine + Alpha-D-Ribose 1-phosphate | cytosol | 2.4.2.1 | CAR01347_1 | -
Adenine phosphoribosyltransferase | Adenine + 5-Phospho-alpha-D-ribose 1-diphosphate -> AMP + Diphosphate | cytosol | 2.4.2.8 | CAQ97344_1 | -
Purine-nucleoside phosphorylase (Deoxyadenosine) | Deoxyadenosine + Phosphate <-> 2-Deoxy-D-ribose 1-phosphate + Adenine | cytosol | 2.4.2.1 | CAR01347_1 | -
Deoxyuridine phosphorylase | Deoxyuridine + Phosphate <-> 2-Deoxy-D-ribose 1-phosphate + Uracil | cytosol | 2.4.2.4 | CAR01345_1 or CAR01347_1 | -
Purine-nucleoside phosphorylase (Deoxyguanosine) | Deoxyguanosine + Phosphate <-> 2-Deoxy-D-ribose 1-phosphate + Guanine | cytosol | 2.4.2.4 | CAR01347_1 | -
Purine-nucleoside phosphorylase (Deoxyinosine) | Deoxyinosine + Phosphate <-> 2-Deoxy-D-ribose 1-phosphate + Hypoxanthine | cytosol | 2.4.2.4 | CAR01347_1 | -
Thymidine phosphorylase | Phosphate + Thymidine <-> 2-Deoxy-D-ribose 1-phosphate + Thymine | cytosol | 2.4.2.4 | CAR01345_1 | -
Hypoxanthine phosphoribosyltransferase (Hypoxanthine) | Hypoxanthine + 5-Phospho-alpha-D-ribose 1-diphosphate -> IMP + Diphosphate | cytosol | 2.4.2.8 | CAQ97012_1 or CAQ97151_1 | -
5'-nucleotidase (IMP) | H2O + IMP -> Inosine + Phosphate | cytosol | 3.1.3.5 | CAQ97355_1 or CAQ99668_1 | -
Inosine hydrolase | H2O + Inosine -> Hypoxanthine + D-Ribose | cytosol | 3.2.2.8 | CAQ96921_1 | -
Purine-nucleoside phosphorylase (Inosine) | Inosine + Phosphate <-> Hypoxanthine + Alpha-D-Ribose 1-phosphate | cytosol | 2.4.2.15 | CAR01347_1 | -
Purine-nucleoside phosphorylase (Guanosine) | Guanosine + Phosphate <-> Guanine + Alpha-D-Ribose 1-phosphate | cytosol | 2.4.2.15 | CAR01347_1 | -
Guanine deaminase | Guanine + H+ + H2O -> Ammonium + Xanthine | cytosol | 3.5.4.3 | CAQ99818_1 | -
Xanthine dehydrogenase | H2O + NAD+ + Xanthine -> H+ + NADH + Urate | cytosol | 1.17.1.4 | CAQ99810_1 or CAQ99815_1 or (CAQ99801_1 and CAQ99802_1 and CAQ99803_1) | -
Xanthine phosphoribosyltransferase | 5-Phospho-alpha-D-ribose 1-diphosphate + Xanthine -> Diphosphate + Xanthosine 5'-phosphate | cytosol | 2.4.2.8 | CAQ97151_1 | -
5'-nucleotidase (XMP) | H2O + Xanthosine 5'-phosphate -> Phosphate + Xanthosine | cytosol | 3.1.3.5 | CAQ97355_1 or CAQ99668_1 | -
Xanthosine hydrolase | H2O + Xanthosine -> D-Ribose + Xanthine | cytosol | 3.2.2.1 | CAQ96921_1 | -
Guanine phosphoribosyltransferase | Guanine + 5-Phospho-alpha-D-ribose 1-diphosphate -> GMP + Diphosphate | cytosol | 2.4.2.8 | CAQ97012_1 or CAQ97151_1 | -
Guanylate kinase (GMP:ATP) | ATP + GMP <-> ADP + GDP | cytosol | 2.7.4.8 | CAR00617_1 | -
5'-nucleotidase (GMP) | GMP + H2O -> Guanosine + Phosphate | cytosol | 3.1.3.5 | CAQ97355_1 or CAQ99668_1 | -
Guanosine kinase | ATP + Guanosine -> ADP + GMP + H+ | cytosol | 2.7.1.73 | CAQ97352_1 | -
Pyrimidine-nucleoside phosphorylase (uracil) | Phosphate + Uridine <-> Alpha-D-Ribose 1-phosphate + Uracil | cytosol | 2.4.2.3 | CAR00807_1 | -
Dihydrouracil dehydrogenase (NAD) | 5,6-dihydrouracil + NAD+ <-> H+ + NADH + Uracil | cytosol | 1.3.1.1 | CAQ99068_1 and CAQ99069_1 | -
Pyrimidine oxygenase | H+ + NADH + O2 + Uracil -> NAD+ + Ureidoacrylate peracid | cytosol | - | CAQ97916_1 and CAQ97921_1 | -
Peroxyureidoacrylate hydrolase | H2O + Ureidoacrylate peracid -> Carbamate + H+ + Peroxyaminoacrylate | cytosol | 3.5.1.110 | CAQ97920_1 | -
Carbamate deaminase | Carbamate + 2 H+ -> CO2 + Ammonium | cytosol | 4.2.1.104 | none (spontaneous) | -
Peroxyaminoacrylate reductase | NADH + Peroxyaminoacrylate -> 3-Aminoacrylate + H2O + NAD+ | cytosol | - | CAQ97919_1 | -
3-aminoacrylate hydrolase | 3-Aminoacrylate + H+ + H2O -> Malonate semialdehyde + Ammonium | cytosol | 3.5.1.- | CAQ97918_1 | -
Malonic semialdehyde reductase | H+ + Malonate semialdehyde + NADPH -> 3-Hydroxypropanoate + NADP+ | cytosol | 1.1.1.298 | CAQ97917_1 or CAQ98415_1 | -
Uracil phosphoribosyltransferase | 5-Phospho-alpha-D-ribose 1-diphosphate + Uracil -> Diphosphate + UMP | cytosol | 2.4.2.9 | CAQ99390_1 | -
5'-nucleotidase (UMP) | H2O + UMP -> Phosphate + Uridine | cytosol | 3.1.3.5 | CAQ97355_1 or CAQ99668_1 or CAR00785_1 or CAR01336_1 | -
Uridine kinase (GTP:Uridine) | GTP + Uridine -> GDP + H+ + UMP | cytosol | 2.7.1.48 | CAQ98989_1 | -
UMP kinase | ATP + UMP <-> ADP + UDP | cytosol | 2.7.4.4 | CAQ97057_1 or CAQ97815_1 | -
Insosine kinase | ATP + Inosine -> ADP + H+ + IMP | cytosol | 2.7.1.73 | CAQ97352_1 | -
Ap4A synthetase | 2 ATP + H+ -> P1,P4-Bis(5'-adenosyl) tetraphosphate + Diphosphate | cytosol | 2.7.7 | CAQ99824_1 or CAR01105_1 | -
Ap4A hydrolase | P1,P4-Bis(5'-adenosyl) tetraphosphate + H2O -> 2 ADP + 2 H+ | cytosol | 3.6.1.41 | CAQ96941_1 or CAQ98763_1 or CAQ99653_1 | -
ATP amine hydrolysis (spontaneous) | ATP + H+ + H2O -> ITP + Ammonium | cytosol | 3.5.4.18 | none (spontaneous) | -
Adentylate kinase (ITP) | AMP + ITP <-> ADP + IDP | cytosol | - | CAQ97349_1 | -
Nucleoside-triphosphatase (ITP) | H2O + ITP -> H+ + IDP + Phosphate | cytosol | 3.6.1.5 | CAR01139_1 or CAR01359_1 | -
Nucleoside triphosphate pyrophosphorylase (itp) | H2O + ITP -> H+ + IMP + Diphosphate | cytosol | 3.6.1.8 | CAQ99902_1 | -
Cytosine deaminase | Cytosine + H+ + H2O -> Ammonium + Uracil | cytosol | 3.5.4.1 | CAQ97195_1 or CAQ97213_1 or CAQ99452_1 | -
Cytidylate kinase (CMP) | ATP + CMP <-> ADP + CDP | cytosol | 2.7.4.25 | CAQ97815_1 | -
Nucleoside-diphosphate kinase (ATP:CDP) | ATP + CDP <-> ADP + CTP | cytosol | 2.7.4.6 | CAQ97349_1 or CAQ99410_1 | -
Nucleoside-triphosphatase (CTP) | CTP + H2O -> CDP + H+ + Phosphate | cytosol | 3.6.1.5 | CAR01139_1 | -
Ribonucleoside-diphosphate reductase (CDP) | CDP + Reduced thioredoxin -> DCDP + H2O + Oxidized thioredoxin | cytosol | 1.17.4.1 | CAQ97367_1 or (CAQ99156_1 and CAQ99157_1) or (CAQ99597_1 and CAQ99598_1) or (CAQ97367_1 and CAQ99156_1 and CAQ99157_1) or (CAQ99156_1 and CAQ99157_1 and CAQ99535_1) or (CAQ99156_1 and CAQ99157_1 and CAR00752_1) | -
Cytidylate kinase (dCMP) | ATP + DCMP <-> ADP + DCDP | cytosol | 2.7.4.25 | CAQ97815_1 | -
Nucleoside-diphosphate kinase (ATP:dCDP) | ATP + DCDP <-> ADP + DCTP | cytosol | 2.7.4.6 | CAQ97349_1 or CAQ99410_1 | -
DCTP deaminase | DCTP + H+ + H2O -> DUTP + Ammonium | cytosol | 3.5.4.13 | CAQ98988_1 | -
DUTP diphosphatase | DUTP + H2O -> DUMP + H+ + Diphosphate | cytosol | 3.6.1.23 | CAQ99170_1 or CAR00608_1 | -
5'-nucleotidase (dUMP) | DUMP + H2O -> Deoxyuridine + Phosphate | cytosol | 3.1.3.89 | CAQ97355_1 or CAQ99207_1 or CAQ99668_1 or CAR00785_1 or CAR01336_1 | -
Deoxyuridine kinase (ATP:Deoxyuridine) | ATP + Deoxyuridine -> ADP + DUMP + H+ | cytosol | 2.7.1.21 | CAQ98117_1 | -
Thymidylate synthase | DUMP + 5,10-Methylenetetrahydrofolate -> 7,8-Dihydrofolate + DTMP | cytosol | 2.1.1.45 | CAQ99753_1 or CAR00042_1 | -
DTMP kinase | ATP + DTMP <-> ADP + DTDP | cytosol | 2.7.4.9 | CAQ97997_1 | -
Nucleoside-diphosphate kinase (ATP:dTDP) | ATP + DTDP <-> ADP + DTTP | cytosol | 2.7.4.6 | CAQ97349_1 or CAQ99410_1 | -
Nucleoside triphosphate pyrophosphorylase (dttp) | DTTP + H2O -> DTMP + H+ + Diphosphate | cytosol | 3.6.1.19 | CAQ99170_1 or CAQ99709_1 | -
5'-nucleotidase (dTMP) | DTMP + H2O -> Phosphate + Thymidine | cytosol | 3.1.3.89 | CAQ97355_1 or CAQ99207_1 or CAQ99668_1 or CAR00785_1 or CAR01336_1 | -
Thymidine kinase (ATP:thymidine) | ATP + Thymidine -> ADP + DTMP + H+ | cytosol | 2.7.1.21 | CAQ98117_1 | -
Uridylate kinase (dUMP) | ATP + DUMP <-> ADP + DUDP | cytosol | 2.7.4.9 | CAQ97057_1 | -
Nucleoside-diphosphate kinase (ATP:dUDP) | ATP + DUDP <-> ADP + DUTP | cytosol | 2.7.4.6 | CAQ97349_1 or CAQ99410_1 | -
Nucleoside triphosphate pyrophosphorylase (dctp) | DCTP + H2O -> DCMP + H+ + Diphosphate | cytosol | 3.6.1.65 | CAQ98676_1 or CAQ99170_1 or CAQ99709_1 | -
5'-nucleotidase (dCMP) | DCMP + H2O -> Deoxycytidine + Phosphate | cytosol | 3.1.3.89 | CAQ97355_1 or CAQ99207_1 or CAQ99668_1 | -
Deoxycytidine deaminase | Deoxycytidine + H+ + H2O -> Deoxyuridine + Ammonium | cytosol | 3.5.4.5 | CAQ99065_1 | -
Ribonucleoside-diphosphate reductase (CDP) (glutaredoxin) | CDP + Glutaredoxin (reduced) -> DCDP + Glutaredoxin (oxidized) + H2O | cytosol | - | (CAQ97753_1 and CAQ99597_1 and CAQ99598_1) or (CAQ97963_1 and CAQ99597_1 and CAQ99598_1) or (CAQ98563_1 and CAQ99597_1 and CAQ99598_1) or (CAQ99597_1 and CAQ99598_1 and CAR00580_1) | -
Nucleoside triphosphate pyrophosphorylase (ctp) | CTP + H2O -> CMP + H+ + Diphosphate | cytosol | 3.6.1.8 | CAQ98676_1 or CAQ99709_1 | -
Ribonucleoside triphosphate reductase  CTP | CTP + Reduced thioredoxin -> DCTP + H2O + Oxidized thioredoxin | cytosol | 1.17.4.2 | CAR01212_1 | -
Ribonucleoside-triphosphate reductase (CTP) (flavodoxin) | CTP + Flavodoxin (reduced) - obsolete -> DCTP + H2O + Flavodoxin (oxidized) - obsolete | cytosol | - | (CAQ97531_1 and CAR01212_1) or (CAQ99829_1 and CAR01212_1) or (CAQ97531_1 and CAR00900_1 and CAR01211_1 and CAR01212_1) or (CAQ99829_1 and CAR00900_1 and CAR01211_1 and CAR01212_1) | -
Ribonucleoside-triphosphate reductase (CTP) (flavodoxin) | CTP + 2 Flavodoxin reduced + 2 H+ -> DCTP + 2 Flavodoxin semi oxidized + H2O | cytosol | - | (CAQ97531_1 and CAR01212_1) or (CAQ99829_1 and CAR01212_1) or (CAQ97531_1 and CAR00900_1 and CAR01211_1 and CAR01212_1) or (CAQ99829_1 and CAR00900_1 and CAR01211_1 and CAR01212_1) | -
Diguanylate cyclase | 2 GTP -> 2 Diphosphate + Cyclic diguanosine monophosphate | cytosol | - | CAQ96981_1 or CAQ96982_1 or CAQ97257_1 or CAQ97738_1 or CAQ98169_1 or CAQ98229_1 or CAQ98357_1 or CAQ98383_1 or CAQ98384_1 or CAQ98391_1 or CAQ98411_1 or CAQ98704_1 or CAQ98705_1 or CAQ98887_1 or CAQ99277_1 or CAQ99301_1 or CAR00348_1 | -
GTP amine hydrolysis (spontaneous) | GTP + H+ + H2O -> Ammonium + XTP | cytosol | - | none (spontaneous) | -
Nucleoside triphosphate pyrophosphorylase (xtp) | H2O + XTP -> H+ + Diphosphate + Xanthosine 5'-phosphate | cytosol | 3.6.1.66 | CAQ99902_1 | -
Guanylate cyclase | GTP -> 3',5'-Cyclic GMP + Diphosphate | cytosol | 4.6.1.2 | - | -
3',5'-cyclic-nucleotide phosphodiesterase | 3',5'-Cyclic GMP + H2O -> GMP + H+ | cytosol | 3.1.4.35 | CAQ98356_1 or CAQ99994_1 or CAR01041_1 | -
Linear diguanylate phosphodiesterase | H2O + 5-Phosphoguanylyl(3->5)guanosine -> 2 GMP + H+ | cytosol | - | - | -
Nucleoside-diphosphate kinase (ATP:GDP) | ATP + GDP <-> ADP + GTP | cytosol | 2.7.4.6 | CAQ97349_1 or CAQ99410_1 | -
Nucleoside-diphosphate kinase (ATP:UDP) | ATP + UDP <-> ADP + UTP | cytosol | 2.7.4.6 | CAQ97349_1 or CAQ99410_1 | -
Nucleoside triphosphate pyrophosphorylase (utp) | H2O + UTP -> H+ + Diphosphate + UMP | cytosol | 3.6.1.8 | CAQ99709_1 | -
Ribonucleoside triphosphate reductase  UTP | Reduced thioredoxin + UTP -> DUTP + H2O + Oxidized thioredoxin | cytosol | 1.17.4.2 | CAR01212_1 | -
Ribonucleoside-triphosphate reductase (UTP) (flavodoxin) | UTP + Flavodoxin (reduced) - obsolete -> DUTP + H2O + Flavodoxin (oxidized) - obsolete | cytosol | - | (CAQ97531_1 and CAR01212_1) or (CAQ99829_1 and CAR01212_1) or (CAQ97531_1 and CAR00900_1 and CAR01211_1 and CAR01212_1) or (CAQ99829_1 and CAR00900_1 and CAR01211_1 and CAR01212_1) | -
Ribonucleoside-triphosphate reductase (UTP) (flavodoxin) | 2 Flavodoxin reduced + 2 H+ + UTP -> DUTP + 2 Flavodoxin semi oxidized + H2O | cytosol | - | (CAQ97531_1 and CAR01212_1) or (CAQ99829_1 and CAR01212_1) or (CAQ97531_1 and CAR00900_1 and CAR01211_1 and CAR01212_1) or (CAQ99829_1 and CAR00900_1 and CAR01211_1 and CAR01212_1) | -
Nicotinate-nucleotide adenylyltransferase | ATP + H+ + Nicotinate D-ribonucleotide <-> Deamino-NAD+ + Diphosphate | cytosol | 2.7.7.18 | CAQ97493_1 | -
5'-nucleotidase (XMP) | H2O + Xanthosine 5'-phosphate -> Phosphate + Xanthosine | periplasm | 3.1.3.5 | CAQ97355_1 or CAR01035_1 | -
5'-nucleotidase (IMP) | H2O + IMP -> Inosine + Phosphate | periplasm | 3.1.3.5 | CAQ97355_1 or CAR01035_1 | -
5'-nucleotidase (dIMP) (periplasm) | DIMP + H2O -> Deoxyinosine + Phosphate | periplasm | - | CAQ97355_1 or CAR01035_1 | -
5'-nucleotidase (dUMP) | DUMP + H2O -> Deoxyuridine + Phosphate | periplasm | 3.1.3.89 | CAQ97355_1 or CAR01035_1 | -
5'-nucleotidase (UMP) | H2O + UMP -> Phosphate + Uridine | periplasm | 3.1.3.5 | CAQ97355_1 or CAR01035_1 | -
5'-nucleotidase (dCMP) | DCMP + H2O -> Deoxycytidine + Phosphate | periplasm | 3.1.3.89 | CAQ97355_1 or CAR01035_1 | -
5'-nucleotidase (CMP) | CMP + H2O -> Cytidine + Phosphate | cytosol | 3.1.3.91 | CAQ97355_1 or CAQ99668_1 | -
Cytidine deaminase | Cytidine + H+ + H2O -> Ammonium + Uridine | cytosol | 3.5.4.5 | CAQ99065_1 | -
Cytidine kinase (GTP) | Cytidine + GTP -> CMP + GDP + H+ | cytosol | 2.7.1.48 | CAQ98989_1 | -
5'-nucleotidase (CMP) | CMP + H2O -> Cytidine + Phosphate | periplasm | 3.1.3.91 | CAQ97355_1 or CAR01035_1 | -
5'-nucleotidase (dTMP) | DTMP + H2O -> Phosphate + Thymidine | periplasm | 3.1.3.89 | CAQ97355_1 or CAR01035_1 | -
5'-nucleotidase (dAMP) | DAMP + H2O -> Deoxyadenosine + Phosphate | periplasm | 3.1.3.89 | CAQ97355_1 or CAR01035_1 | -
5'-nucleotidase (AMP) | AMP + H2O -> Adenosine + Phosphate | cytosol | 3.1.3.5 | CAQ97355_1 or CAQ99668_1 | -
Adenosine deaminase | Adenosine + H+ + H2O -> Inosine + Ammonium | cytosol | 3.5.4.4 | CAQ98531_1 | -
Adenosine kinase | Adenosine + ATP -> ADP + AMP + H+ | cytosol | 2.7.1.74 | CAQ97349_1 | -
5'-nucleotidase (AMP) | AMP + H2O -> Adenosine + Phosphate | periplasm | 3.1.3.5 | CAQ97355_1 or CAR01035_1 | -
5'-nucleotidase (dGMP) | DGMP + H2O -> Deoxyguanosine + Phosphate | periplasm | 3.1.3.89 | CAQ97355_1 or CAR01035_1 | -
5'-nucleotidase (GMP) | GMP + H2O -> Guanosine + Phosphate | periplasm | 3.1.3.5 | CAQ97355_1 or CAR01035_1 | -
Nucleoside-triphosphatase (GTP) | GTP + H2O -> GDP + H+ + Phosphate | cytosol | 3.6.5.6 | CAR01139_1 | -
Nucleoside-triphosphatase (GTP) (periplasm) | GTP + H2O -> GDP + H+ + Phosphate | periplasm | 3.6.5.6 | CAQ97885_1 | -
Nucleoside triphosphate pyrophosphorylase (gtp) | GTP + H2O -> GMP + H+ + Diphosphate | cytosol | 3.6.1.8 | CAQ96988_1 or CAQ99709_1 | -
Nucleoside triphosphate pyrophosphorylase (atp) | ATP + H2O -> AMP + H+ + Diphosphate | cytosol | 3.6.1.8 | CAQ99709_1 | -
Nucleoside triphosphate tripolyhydrolase | GTP + H2O -> Guanosine + Inorganic triphosphate | cytosol | - | CAQ97047_1 | -
Ribonucleoside-diphosphate reductase (ADP) | ADP + Reduced thioredoxin -> DADP + H2O + Oxidized thioredoxin | cytosol | 1.17.4.1 | CAQ97367_1 or (CAQ99156_1 and CAQ99157_1) or (CAQ97367_1 and CAQ99156_1 and CAQ99157_1) or (CAQ99156_1 and CAQ99157_1 and CAQ99535_1) or (CAQ99156_1 and CAQ99157_1 and CAR00752_1) | -
Deoxyadenylate kinase | ATP + DAMP <-> ADP + DADP | cytosol | 2.7.4.3 | CAQ97349_1 or CAR00018_1 | -
Nucleoside-diphosphate kinase (ATP:dADP) | ATP + DADP <-> ADP + DATP | cytosol | 2.7.4.6 | CAQ97349_1 or CAQ99410_1 | -
DATP amine hydrolysis (spontaneous) | DATP + H+ + H2O -> DITP + Ammonium | cytosol | - | none (spontaneous) | -
Nucleoside triphosphate pyrophosphorylase (ditp) | DITP + H2O -> DIMP + H+ + Diphosphate | cytosol | 3.6.1.66 | CAQ99902_1 | -
5'-nucleotidase (dIMP) | DIMP + H2O -> Deoxyinosine + Phosphate | cytosol | - | CAQ99207_1 or CAQ99668_1 | -
Nucleoside triphosphate pyrophosphorylase (datp) | DATP + H2O -> DAMP + H+ + Diphosphate | cytosol | 3.6.1.19 | CAQ98805_1 or CAQ99709_1 | -
5'-nucleotidase (dAMP) | DAMP + H2O -> Deoxyadenosine + Phosphate | cytosol | 3.1.3.89 | CAQ97355_1 or CAQ99207_1 or CAQ99668_1 | -
Deoxyadenosine deaminase | Deoxyadenosine + H+ + H2O -> Deoxyinosine + Ammonium | cytosol | 3.5.4.4 | CAQ98531_1 | -
Ribonucleoside-diphosphate reductase (ADP) (glutaredoxin) | ADP + Glutaredoxin (reduced) -> DADP + Glutaredoxin (oxidized) + H2O | cytosol | - | (CAQ97753_1 and CAQ99597_1 and CAQ99598_1) or (CAQ97963_1 and CAQ99597_1 and CAQ99598_1) or (CAQ98563_1 and CAQ99597_1 and CAQ99598_1) or (CAQ99597_1 and CAQ99598_1 and CAR00580_1) | -
Ribonucleoside-diphosphate reductase (GDP) | GDP + Reduced thioredoxin -> DGDP + H2O + Oxidized thioredoxin | cytosol | 1.17.4.1 | CAQ97367_1 or (CAQ99156_1 and CAQ99157_1) or (CAQ97367_1 and CAQ99156_1 and CAQ99157_1) or (CAQ99156_1 and CAQ99157_1 and CAQ99535_1) or (CAQ99156_1 and CAQ99157_1 and CAR00752_1) | -
Deoxyguanylate kinase (dGMP:ATP) | ATP + DGMP <-> ADP + DGDP | cytosol | 2.7.4.8 | CAR00617_1 | -
Nucleoside-diphosphate kinase (ATP:dGDP) | ATP + DGDP <-> ADP + DGTP | cytosol | 2.7.4.6 | CAQ97349_1 or CAQ99410_1 | -
Nucleoside triphosphate pyrophosphorylase (dgtp) | DGTP + H2O -> DGMP + H+ + Diphosphate | cytosol | 3.6.1.19 | CAQ96988_1 or CAQ99709_1 | -
5'-nucleotidase (dGMP) | DGMP + H2O -> Deoxyguanosine + Phosphate | cytosol | 3.1.3.89 | CAQ97355_1 or CAQ99207_1 or CAQ99668_1 | -
Nucleoside triphosphate tripolyhydrolase | DGTP + H2O -> Deoxyguanosine + Inorganic triphosphate | cytosol | 3.1.5.1 | CAQ97047_1 | -
Ribonucleoside-diphosphate reductase (GDP) (glutaredoxin) | GDP + Glutaredoxin (reduced) -> DGDP + Glutaredoxin (oxidized) + H2O | cytosol | - | (CAQ97753_1 and CAQ99597_1 and CAQ99598_1) or (CAQ97963_1 and CAQ99597_1 and CAQ99598_1) or (CAQ98563_1 and CAQ99597_1 and CAQ99598_1) or (CAQ99597_1 and CAQ99598_1 and CAR00580_1) | -
Ribonucleoside-diphosphate reductase (UDP) | Reduced thioredoxin + UDP -> DUDP + H2O + Oxidized thioredoxin | cytosol | 1.17.4.1 | CAQ97367_1 or (CAQ99156_1 and CAQ99157_1) or (CAQ97367_1 and CAQ99156_1 and CAQ99157_1) or (CAQ99156_1 and CAQ99157_1 and CAQ99535_1) or (CAQ99156_1 and CAQ99157_1 and CAR00752_1) | -
Ribonucleoside-diphosphate reductase (UDP) (glutaredoxin) | Glutaredoxin (reduced) + UDP -> DUDP + Glutaredoxin (oxidized) + H2O | cytosol | - | (CAQ97753_1 and CAQ99597_1 and CAQ99598_1) or (CAQ97963_1 and CAQ99597_1 and CAQ99598_1) or (CAQ98563_1 and CAQ99597_1 and CAQ99598_1) or (CAQ99597_1 and CAQ99598_1 and CAR00580_1) | -
Ribonucleoside triphosphate reductase  ATP | ATP + Reduced thioredoxin -> DATP + H2O + Oxidized thioredoxin | cytosol | 1.17.4.2 | CAR01212_1 | -
Ribonucleoside-triphosphate reductase (ATP) (flavodoxin) | ATP + Flavodoxin (reduced) - obsolete -> DATP + H2O + Flavodoxin (oxidized) - obsolete | cytosol | - | (CAQ97531_1 and CAR01212_1) or (CAQ99829_1 and CAR01212_1) or (CAQ97531_1 and CAR00900_1 and CAR01211_1 and CAR01212_1) or (CAQ99829_1 and CAR00900_1 and CAR01211_1 and CAR01212_1) | -
Ribonucleoside-triphosphate reductase (ATP) (flavodoxin) | ATP + 2 Flavodoxin reduced + 2 H+ -> DATP + 2 Flavodoxin semi oxidized + H2O | cytosol | - | (CAQ97531_1 and CAR01212_1) or (CAQ99829_1 and CAR01212_1) or (CAQ97531_1 and CAR00900_1 and CAR01211_1 and CAR01212_1) or (CAQ99829_1 and CAR00900_1 and CAR01211_1 and CAR01212_1) | -
Ribonucleoside triphosphate reductase  GTP | GTP + Reduced thioredoxin -> DGTP + H2O + Oxidized thioredoxin | cytosol | 1.17.4.2 | CAR01212_1 | -
Ribonucleoside-triphosphate reductase (GTP) (flavodoxin) | GTP + Flavodoxin (reduced) - obsolete -> DGTP + H2O + Flavodoxin (oxidized) - obsolete | cytosol | - | (CAQ97531_1 and CAR01212_1) or (CAQ99829_1 and CAR01212_1) or (CAQ97531_1 and CAR00900_1 and CAR01211_1 and CAR01212_1) or (CAQ99829_1 and CAR00900_1 and CAR01211_1 and CAR01212_1) | -
Ribonucleoside-triphosphate reductase (GTP) (flavodoxin) | 2 Flavodoxin reduced + GTP + 2 H+ -> DGTP + 2 Flavodoxin semi oxidized + H2O | cytosol | - | (CAQ97531_1 and CAR01212_1) or (CAQ99829_1 and CAR01212_1) or (CAQ97531_1 and CAR00900_1 and CAR01211_1 and CAR01212_1) or (CAQ99829_1 and CAR00900_1 and CAR01211_1 and CAR01212_1) | -

Genes: CAR01189_1, CAQ97918_1, CAQ98531_1, CAR00636_1, CAQ97349_1, CAR00775_1, CAQ99996_1, CAR00336_1, CAQ97344_1, CAQ98913_1, CAQ96941_1, CAQ98763_1, CAQ99653_1, CAQ99824_1, CAR01105_1, CAQ97195_1, CAQ97213_1, CAQ99452_1, CAQ99065_1, CAQ98989_1, CAQ97815_1, CAR00018_1, CAQ98988_1, CAR00617_1, CAQ96981_1, CAQ96982_1, CAQ97257_1, CAQ97738_1, CAQ98169_1, CAQ98229_1, CAQ98357_1, CAQ98383_1, CAQ98384_1, CAQ98391_1, CAQ98411_1, CAQ98704_1, CAQ98705_1, CAQ98887_1, CAQ99277_1, CAQ99301_1, CAR00348_1, CAQ97997_1, CAQ99068_1, CAQ99069_1, CAQ98117_1, CAR01345_1, CAR01347_1, CAQ99170_1, CAR00608_1, CAQ97352_1, CAQ99818_1, CAQ97012_1, CAQ97151_1, CAQ99810_1, CAQ99815_1, CAQ99801_1, CAQ99802_1, CAQ99803_1, CAQ96921_1, CAQ97917_1, CAQ98415_1, CAQ99410_1, CAQ97493_1, CAQ97355_1, CAQ99207_1, CAQ99668_1, CAR00785_1, CAR01336_1, CAR01035_1, CAR01139_1, CAR01359_1, CAQ97885_1, CAQ96988_1, CAQ99709_1, CAQ99902_1, CAQ98676_1, CAQ98805_1, CAQ97047_1, CAQ97737_1, CAQ98356_1, CAQ99994_1, CAR01041_1, CAQ97919_1, CAR00807_1, CAQ97916_1, CAQ97921_1, CAQ97367_1, CAQ99156_1, CAQ99157_1, CAQ99535_1, CAR00752_1, CAQ97753_1, CAQ99597_1, CAQ99598_1, CAQ97963_1, CAQ98563_1, CAR00580_1, CAR01212_1, CAQ97531_1, CAQ99829_1, CAR00900_1, CAR01211_1, CAQ99753_1, CAR00042_1, CAQ97057_1, CAQ99390_1, CAQ97920_1

Subsystem: Nucleotide Salvage Pathway